Mus musculus (SchroederLabWSU/ecMMU1868-TPS): Fatty acid oxidation (part 12 of 19)
Organism: Mus musculus
2837 reactions and 84 genes.

reaction | equation | compartment | EC | gene rule | PMID
3-Hydroxyacyl Coenzyme A Dehydrogenase | 3S-Hydroxy-Hexanoyl Coenzyme A [peroxisome] + NAD+ [peroxisome] + 0.112645 prot_P51660 [cytoplasm] -> 3-Oxo-Hexanoyl Coenzyme A [peroxisome] + H+ [peroxisome] + NADH [peroxisome] | several | - | Hsd17b4 | -
Acyl Coenzyme A Oxidase | Hexanoyl Coenzyme A (N-C6:0Coenzyme A) [peroxisome] + Oxygen [peroxisome] + 5.60607 prot_A2A848 [cytoplasm] -> Hydrogen Peroxide [peroxisome] + Trans-Hex-2-Enoyl Coenzyme A [peroxisome] | several | - | Acox1 | -
Acylcoa Hydrolase, Peroxisome | H2O [peroxisome] + Hexanoyl Coenzyme A (N-C6:0Coenzyme A) [peroxisome] + 0.910841 prot_standard [cytoplasm] -> CoA [peroxisome] + H+ [peroxisome] + Hexanoate (N-C6:0) [peroxisome] | several | - | - | -
Acylcoa Hydrolase, Peroxisome (reversible) | CoA [peroxisome] + H+ [peroxisome] + Hexanoate (N-C6:0) [peroxisome] + 0.910841 prot_standard [cytoplasm] -> H2O [peroxisome] + Hexanoyl Coenzyme A (N-C6:0Coenzyme A) [peroxisome] | several | - | - | -
Acyl Coenzyme A Oxidase | Oxygen [peroxisome] + Octanoyl Coenzyme A (N-C8:0 Coenzyme A) [peroxisome] + 1.31516 prot_A0A0J9YVH1 [cytoplasm] -> (2E)-Octenoyl Coenzyme A [peroxisome] + Hydrogen Peroxide [peroxisome] | several | - | Acox3 | -
Enoyl Coenzyme A Hydratase | (2E)-Octenoyl Coenzyme A [peroxisome] + H2O [peroxisome] + 0.95741 prot_Q9R0Z4 [cytoplasm] -> 3S-Hydroxy-Octanoyl Coenzyme A [peroxisome] | several | - | Ehhadh | -
3-Hydroxyacyl Coenzyme A Dehydrogenase | 3S-Hydroxy-Octanoyl Coenzyme A [peroxisome] + NAD+ [peroxisome] + 0.137958 prot_Q9R0Z4 [cytoplasm] -> 3-Oxo-Octanoyl Coenzyme A [peroxisome] + H+ [peroxisome] + NADH [peroxisome] | several | - | Ehhadh | -
Acetyl Coenzyme A C-Acyltransferase | 3-Oxo-Octanoyl Coenzyme A [peroxisome] + CoA [peroxisome] + 0.0135787 prot_Q8VCH0 [cytoplasm] -> Acetyl Coenzyme A [peroxisome] + Hexanoyl Coenzyme A (N-C6:0Coenzyme A) [peroxisome] | several | - | Acaa1b | -
Acetyl Coenzyme A C-Acyltransferase | 3-Oxo-Octanoyl Coenzyme A [peroxisome] + CoA [peroxisome] + 12.2455 prot_Q6PER8 [cytoplasm] -> Acetyl Coenzyme A [peroxisome] + Hexanoyl Coenzyme A (N-C6:0Coenzyme A) [peroxisome] | several | - | Myo5b | -
3-Hydroxyacyl Coenzyme A Dehydrogenase | 3S-Hydroxy-Octanoyl Coenzyme A [peroxisome] + NAD+ [peroxisome] + 0.112645 prot_P51660 [cytoplasm] -> 3-Oxo-Octanoyl Coenzyme A [peroxisome] + H+ [peroxisome] + NADH [peroxisome] | several | - | Hsd17b4 | -
Acyl Coenzyme A Oxidase | Oxygen [peroxisome] + Octanoyl Coenzyme A (N-C8:0 Coenzyme A) [peroxisome] + 5.60607 prot_A2A848 [cytoplasm] -> (2E)-Octenoyl Coenzyme A [peroxisome] + Hydrogen Peroxide [peroxisome] | several | - | Acox1 | -
Octanoyl-CoA:L-carnitine O-octanoyltransferase EC:2.3.1.137 | L-Carnitine [peroxisome] + Octanoyl Coenzyme A (N-C8:0 Coenzyme A) [peroxisome] + 9.24763 prot_Q9QZZ3 [cytoplasm] -> Octanoyl Carnitine [peroxisome] + CoA [peroxisome] | several | - | Crot | -
Beta oxidation of long chain fatty acid | 5 CoA [peroxisome] + 5 H2O [peroxisome] + Gamma-Linolenoyl Coenzyme A [peroxisome] + 5 NAD+ [peroxisome] + 2 Oxygen [peroxisome] + 0.0216145 prot_A2A848 [cytoplasm] + 0.0135787 prot_Q8VCH0 [cytoplasm] + 0.00989228 prot_Q9R0Z4 [cytoplasm] -> 5 Acetyl Coenzyme A [peroxisome] + 2 Hydrogen Peroxide [peroxisome] + 5 H+ [peroxisome] + 5 NADH [peroxisome] + Octanoyl Coenzyme A (N-C8:0 Coenzyme A) [peroxisome] | several | - | Acaa1b and Acox1 and Ehhadh | -
Beta oxidation of long chain fatty acid | 5 CoA [peroxisome] + 5 H2O [peroxisome] + Gamma-Linolenoyl Coenzyme A [peroxisome] + 5 NAD+ [peroxisome] + 2 Oxygen [peroxisome] + 0.0216145 prot_A2A848 [cytoplasm] + 0.0245315 prot_P51660 [cytoplasm] + 0.0135787 prot_Q8VCH0 [cytoplasm] -> 5 Acetyl Coenzyme A [peroxisome] + 2 Hydrogen Peroxide [peroxisome] + 5 H+ [peroxisome] + 5 NADH [peroxisome] + Octanoyl Coenzyme A (N-C8:0 Coenzyme A) [peroxisome] | several | - | Acox1 and Hsd17b4 and Acaa1b | -
Beta oxidation of long chain fatty acid | 5 CoA [peroxisome] + 5 H2O [peroxisome] + Gamma-Linolenoyl Coenzyme A [peroxisome] + 5 NAD+ [peroxisome] + 2 Oxygen [peroxisome] + 0.0216145 prot_A2A848 [cytoplasm] + 0.0135787 prot_Q8VCH0 [cytoplasm] + 0.00989228 prot_Q9R0Z4 [cytoplasm] -> 5 Acetyl Coenzyme A [peroxisome] + 2 Hydrogen Peroxide [peroxisome] + 5 H+ [peroxisome] + 5 NADH [peroxisome] + Octanoyl Coenzyme A (N-C8:0 Coenzyme A) [peroxisome] | several | - | Acox1 and Acaa1b and Ehhadh | -
Acyl Coenzyme A Oxidase | Gamma-Linolenoyl Coenzyme A [peroxisome] + Oxygen [peroxisome] + 1.31516 prot_A0A0J9YVH1 [cytoplasm] -> 2E,6Z,9Z,12Z-Octadecatetraenoyl Coenzyme A [peroxisome] + Hydrogen Peroxide [peroxisome] | several | - | Acox3 | -
Acyl Coenzyme A Oxidase | Gamma-Linolenoyl Coenzyme A [peroxisome] + Oxygen [peroxisome] + 1.83782 prot_E9Q5T5 [cytoplasm] -> 2E,6Z,9Z,12Z-Octadecatetraenoyl Coenzyme A [peroxisome] + Hydrogen Peroxide [peroxisome] | several | - | Acox2 | -
Acyl Coenzyme A Oxidase | Gamma-Linolenoyl Coenzyme A [peroxisome] + Oxygen [peroxisome] + 5.60607 prot_A2A848 [cytoplasm] -> 2E,6Z,9Z,12Z-Octadecatetraenoyl Coenzyme A [peroxisome] + Hydrogen Peroxide [peroxisome] | several | - | Acox1 | -
Dodecenoyl Coenzyme A Isomerase | Trans-2-Cis,Cis,Cis-8,11,14-Eicosatetraenoyl Coenzyme A [peroxisome] + 0.0214918 prot_Q3TCD4 [cytoplasm] -> Trans-3-Cis-8,11,14-Eicosatetraenoyl Coenzyme A [peroxisome] | several | - | Eci2 | -
2,4-Dienoyl Coenzyme A Reductase (NADPH) (reversible) | Trans-3-Cis-8,11,14-Eicosatetraenoyl Coenzyme A [peroxisome] + NADP+ [peroxisome] + 0.208556 prot_A0A494B906 [cytoplasm] -> 2-Trans-Cis,Cis,Cis,Cis-4,8,11,14-Eicosapentaenoyl Coenzyme A [peroxisome] + H+ [peroxisome] + NADPH [peroxisome] | several | - | Decr2 | -
2,4-Dienoyl Coenzyme A Reductase (NADPH) | 2-Trans-Cis,Cis,Cis,Cis-4,8,11,14-Eicosapentaenoyl Coenzyme A [peroxisome] + H+ [peroxisome] + NADPH [peroxisome] + 0.0956518 prot_A0A494B906 [cytoplasm] -> Trans-3-Cis-8,11,14-Eicosatetraenoyl Coenzyme A [peroxisome] + NADP+ [peroxisome] | several | - | Decr2 | -
Dodecenoyl Coenzyme A Isomerase (reversible) | Trans-3-Cis-8,11,14-Eicosatetraenoyl Coenzyme A [peroxisome] + 0.0214918 prot_Q3TCD4 [cytoplasm] -> Trans-2-Cis,Cis,Cis-8,11,14-Eicosatetraenoyl Coenzyme A [peroxisome] | several | - | Eci2 | -
Dodecenoyl Coenzyme A Isomerase | Trans-2-Cis,Cis,Cis-8,11,14-Eicosatetraenoyl Coenzyme A [peroxisome] + 0.0164871 prot_Q9R0Z4 [cytoplasm] -> Trans-3-Cis-8,11,14-Eicosatetraenoyl Coenzyme A [peroxisome] | several | - | Ehhadh | -
Dodecenoyl Coenzyme A Isomerase (reversible) | Trans-3-Cis-8,11,14-Eicosatetraenoyl Coenzyme A [peroxisome] + 0.0164871 prot_Q9R0Z4 [cytoplasm] -> Trans-2-Cis,Cis,Cis-8,11,14-Eicosatetraenoyl Coenzyme A [peroxisome] | several | - | Ehhadh | -
Fatty Acid Beta Oxidation (C10:1->C10:2), Peroxisomal | 4-Decenoyl Coenzyme A [peroxisome] + Oxygen [peroxisome] + 5.60607 prot_A2A848 [cytoplasm] -> 2,4-Decadienoyl Coenzyme A [peroxisome] + Hydrogen Peroxide [peroxisome] | several | - | Acox1 | -
Fatty Acid Beta Oxidation (C10:2->C10:1), Peroxisomal | 2,4-Decadienoyl Coenzyme A [peroxisome] + H+ [peroxisome] + NADPH [peroxisome] + 0.0956518 prot_A0A494B906 [cytoplasm] -> 3-Decenoyl Coenzyme A [peroxisome] + NADP+ [peroxisome] | several | - | Decr2 | -
Isomerization (C10:1), Peroxisomal | 3-Decenoyl Coenzyme A [peroxisome] + 0.0164871 prot_Q9R0Z4 [cytoplasm] -> Trans-Dec-2-Enoyl Coenzyme A [peroxisome] | several | - | Ehhadh | -
3 hydroxyacyl CoA dehydratase  3 hydroxydecanoyl CoA   peroxisomal | Trans-Dec-2-Enoyl Coenzyme A [peroxisome] + H2O [peroxisome] + 0.00154275 prot_Q8BH95 [cytoplasm] + 0.00405221 prot_Q8BMS1 [cytoplasm] + 0.00157104 prot_Q9R0Z4 [cytoplasm] -> (S)-3-Hydroxydecanoyl Coenzyme A [peroxisome] | several | 4.2.1.17, 4.2.1.74 | Hadha and Ehhadh and Echs1 | -
3 hydroxyacyl CoA dehydrogenase  3 oxodecanoyl CoA   peroxisomal | (S)-3-Hydroxydecanoyl Coenzyme A [peroxisome] + NAD+ [peroxisome] + 0.00168931 prot_Q61425 [cytoplasm] + 0.00405221 prot_Q8BMS1 [cytoplasm] + 0.00157104 prot_Q9R0Z4 [cytoplasm] -> 3-Oxodecanoyl Coenzyme A [peroxisome] + H+ [peroxisome] + NADH [peroxisome] | several | 1.1.1.211, 1.1.1.35 | Hadha and Ehhadh and Hadh | -
Acetyl CoA C acetyltransferase  octanoyl CoA   peroxisomal | 3-Oxodecanoyl Coenzyme A [peroxisome] + CoA [peroxisome] + 0.0135787 prot_Q8VCH0 [cytoplasm] -> Acetyl Coenzyme A [peroxisome] + Octanoyl Coenzyme A (N-C8:0 Coenzyme A) [peroxisome] | several | 2.3.1.16, 2.3.1.9 | Acaa1b | -
Fatty Acid Beta Oxidation (C10:1->C8:0), Peroxisomal | CoA [peroxisome] + Trans-Dec-2-Enoyl Coenzyme A [peroxisome] + H2O [peroxisome] + NAD+ [peroxisome] + 0.0245315 prot_P51660 [cytoplasm] + 0.0135787 prot_Q8VCH0 [cytoplasm] + 0.00989228 prot_Q9R0Z4 [cytoplasm] -> Acetyl Coenzyme A [peroxisome] + H+ [peroxisome] + NADH [peroxisome] + Octanoyl Coenzyme A (N-C8:0 Coenzyme A) [peroxisome] | several | - | Ehhadh and Hsd17b4 and Acaa1b | -
Isomerization (C10:1), Peroxisomal | 3-Decenoyl Coenzyme A [peroxisome] + 0.0214918 prot_Q3TCD4 [cytoplasm] -> Trans-Dec-2-Enoyl Coenzyme A [peroxisome] | several | - | Eci2 | -
2, 4-Dienoyl Coenzyme A Reductase (NADPH) | 2,4-Decadienoyl Coenzyme A [peroxisome] + H+ [peroxisome] + NADH [peroxisome] + 40.2378 prot_Q4FJK0 [cytoplasm] -> 3-Decenoyl Coenzyme A [peroxisome] + NAD+ [peroxisome] | several | - | Decr1 | -
2, 4-Dienoyl Coenzyme A Reductase (NADPH) | 2,4-Decadienoyl Coenzyme A [peroxisome] + H+ [peroxisome] + NADH [peroxisome] + 9.43556 prot_A0A494B906 [cytoplasm] -> 3-Decenoyl Coenzyme A [peroxisome] + NAD+ [peroxisome] | several | - | Decr2 | -
RE1519X (reversible) | 2,4-Decadienoyl Coenzyme A [peroxisome] + FADH2 [peroxisome] + 5.60607 prot_A2A848 [cytoplasm] -> 4-Decenoyl Coenzyme A [peroxisome] + FAD [peroxisome] | several | - | Acox1 | -
Acyl Coenzyme A Oxidase | 4-Decenoyl Coenzyme A [peroxisome] + 1.31516 prot_A0A0J9YVH1 [cytoplasm] -> 2,4-Decadienoyl Coenzyme A [peroxisome] + 2 Hydrogen atom [peroxisome] | several | - | Acox3 | -
RE1519X (reversible) | 2,4-Decadienoyl Coenzyme A [peroxisome] + FADH2 [peroxisome] + 0.198424 prot_A0A0J9YVH1 [cytoplasm] -> 4-Decenoyl Coenzyme A [peroxisome] + FAD [peroxisome] | several | - | Acox3 | -
Acyl Coenzyme A Oxidase | 4-Decenoyl Coenzyme A [peroxisome] + 5.60607 prot_A2A848 [cytoplasm] -> 2,4-Decadienoyl Coenzyme A [peroxisome] + 2 Hydrogen atom [peroxisome] | several | - | Acox1 | -
RE1519X | 4-Decenoyl Coenzyme A [peroxisome] + FAD [peroxisome] + 5.60607 prot_A2A848 [cytoplasm] -> 2,4-Decadienoyl Coenzyme A [peroxisome] + FADH2 [peroxisome] | several | - | Acox1 | -
RE1519X | 4-Decenoyl Coenzyme A [peroxisome] + FAD [peroxisome] + 1.31516 prot_A0A0J9YVH1 [cytoplasm] -> 2,4-Decadienoyl Coenzyme A [peroxisome] + FADH2 [peroxisome] | several | - | Acox3 | -
RE1518X | Cis,Cis-Myristo-5,8-Dienoyl Coenzyme A [peroxisome] + FAD [peroxisome] + 1.31516 prot_A0A0J9YVH1 [cytoplasm] -> Trans-2-Cis,Cis-5,8-Tetradecatrienoyl Coenzyme A [peroxisome] + FADH2 [peroxisome] | several | - | Acox3 | -
Enoyl Coenzyme A Hydratase (reversible) | (3S)-3-Hydroxylinoleoyl Coenzyme A [peroxisome] + 0.95741 prot_Q9R0Z4 [cytoplasm] -> Trans,Cis,Cis-2,9,12-Octadecatrienoyl Coenzyme A [peroxisome] + H2O [peroxisome] | several | - | Ehhadh | -
RE1516X (reversible) | Trans,Cis,Cis-2,9,12-Octadecatrienoyl Coenzyme A [peroxisome] + FADH2 [peroxisome] + 5.60607 prot_A2A848 [cytoplasm] -> FAD [peroxisome] + Linoleic Coenzyme A [peroxisome] | several | - | Acox1 | -
RE1516X | FAD [peroxisome] + Linoleic Coenzyme A [peroxisome] + 5.60607 prot_A2A848 [cytoplasm] -> Trans,Cis,Cis-2,9,12-Octadecatrienoyl Coenzyme A [peroxisome] + FADH2 [peroxisome] | several | - | Acox1 | -
RE1516X (reversible) | Trans,Cis,Cis-2,9,12-Octadecatrienoyl Coenzyme A [peroxisome] + FADH2 [peroxisome] + 0.198424 prot_A0A0J9YVH1 [cytoplasm] -> FAD [peroxisome] + Linoleic Coenzyme A [peroxisome] | several | - | Acox3 | -
RE1516X | FAD [peroxisome] + Linoleic Coenzyme A [peroxisome] + 0.156427 prot_A0A0J9YVH1 [cytoplasm] -> Trans,Cis,Cis-2,9,12-Octadecatrienoyl Coenzyme A [peroxisome] + FADH2 [peroxisome] | several | - | Acox3 | -
Enoyl Coenzyme A Hydratase | Trans,Cis,Cis-2,9,12-Octadecatrienoyl Coenzyme A [peroxisome] + H2O [peroxisome] + 0.95741 prot_Q9R0Z4 [cytoplasm] -> (3S)-3-Hydroxylinoleoyl Coenzyme A [peroxisome] | several | - | Ehhadh | -
Palmitoyl-CoA:L-carnitine O-palmitoyltransferase Fatty acid metabolism EC:2.3.1.21 | L-Carnitine [peroxisome] + Linoleic Coenzyme A [peroxisome] + 0.0132414 prot_A2A8E7 [cytoplasm] + 0.0469575 prot_A8ASF5 [cytoplasm] -> CoA [peroxisome] + Linoleyl Carnitine [peroxisome] | several | - | Cpt1a and Cpt2 | -
Production of Dodecanedioyl Carnitine | Dodecanedioyl Coenzyme A [peroxisome] + L-Carnitine [peroxisome] + 9.24763 prot_Q9QZZ3 [cytoplasm] -> Dodecanedioyl Carnitine [peroxisome] + CoA [peroxisome] | several | - | Crot | -
Production of Dodecanedioyl Carnitine (reversible) | Dodecanedioyl Carnitine [peroxisome] + CoA [peroxisome] + 13.859 prot_Q9QZZ3 [cytoplasm] -> Dodecanedioyl Coenzyme A [peroxisome] + L-Carnitine [peroxisome] | several | - | Crot | -
Thioesterification of Dodecanedioyl Coenzyme A for Release into Cytosol | Dodecanedioyl Coenzyme A [peroxisome] + H2O [peroxisome] + 0.354067 prot_G3UXJ8 [cytoplasm] -> CoA [peroxisome] + Dodecanedioic Acid [peroxisome] + H+ [peroxisome] | several | - | Acot8 | -
Transport of Dodecanedioic Acid by Diffusion | Dodecanedioic Acid [peroxisome] -> Dodecanedioic Acid [cytoplasm] | several | - | - | -
Activation of Dodecanedioic Acid | ATP + CoA + Dodecanedioic Acid + 0.910841 prot_standard -> AMP + Dodecanedioyl Coenzyme A + Diphosphate | cytoplasm | - | - | -
Transport of Dodecanedioic Acid by Diffusion (reversible) | Dodecanedioic Acid [cytoplasm] -> Dodecanedioic Acid [peroxisome] | several | - | - | -
Fatty Acid Beta Oxidation (C12Dc->C10Dc), Peroxisomal | Dodecanedioyl Coenzyme A [peroxisome] + CoA [peroxisome] + H2O [peroxisome] + NAD+ [peroxisome] + Oxygen [peroxisome] + 0.0216145 prot_A2A848 [cytoplasm] + 0.0245315 prot_P51660 [cytoplasm] + 0.0135787 prot_Q8VCH0 [cytoplasm] + 0.00989228 prot_Q9R0Z4 [cytoplasm] -> Acetyl Coenzyme A [peroxisome] + Hydrogen Peroxide [peroxisome] + H+ [peroxisome] + NADH [peroxisome] + Sebacoyl Coenzyme A [peroxisome] | several | - | Acox1 and Ehhadh and Hsd17b4 and Acaa1b | -
Formation of 3-Hydroxy-Sebacoyl Coa | H2O [peroxisome] + Oxygen [peroxisome] + 0.00397813 prot_A2A848 [cytoplasm] + 0.00205169 prot_O35459 [cytoplasm] + Sebacoyl Coenzyme A [peroxisome] -> 3-Hydroxy-Sebacoyl Coenzyme A [peroxisome] + Hydrogen Peroxide [peroxisome] | several | - | Acox1 and Ech1 | -
Formation of 3-Hydroxy-Sebacic Acid | 3-Hydroxy-Sebacoyl Coenzyme A [peroxisome] + H2O [peroxisome] + 0.910841 prot_standard [cytoplasm] -> 3-Hydroxy-Sebacic Acid [peroxisome] + CoA [peroxisome] + H+ [peroxisome] | several | - | - | -
Formation of 3-Hydroxy-Sebacoyl Coa | H2O [peroxisome] + Oxygen [peroxisome] + 5.60607 prot_A2A848 [cytoplasm] + 2.56572 prot_Q9R0Z4 [cytoplasm] + Sebacoyl Coenzyme A [peroxisome] -> 3-Hydroxy-Sebacoyl Coenzyme A [peroxisome] + Hydrogen Peroxide [peroxisome] | several | - | Acox1 and Ehhadh | -
Fatty Acid Beta Oxidation (C10Dc->C8Dc) | CoA [peroxisome] + H2O [peroxisome] + NAD+ [peroxisome] + Oxygen [peroxisome] + 0.0216145 prot_A2A848 [cytoplasm] + 0.0245315 prot_P51660 [cytoplasm] + 0.0135787 prot_Q8VCH0 [cytoplasm] + 0.00989228 prot_Q9R0Z4 [cytoplasm] + Sebacoyl Coenzyme A [peroxisome] -> Acetyl Coenzyme A [peroxisome] + Hydrogen Peroxide [peroxisome] + H+ [peroxisome] + NADH [peroxisome] + Suberyl Coenzyme A [peroxisome] | several | - | Acox1 and Ehhadh and Hsd17b4 and Acaa1b | -
Formation of 3-Hydoxy-Suberyl Coa | H2O [peroxisome] + Oxygen [peroxisome] + 0.00397813 prot_A2A848 [cytoplasm] + 0.00205169 prot_O35459 [cytoplasm] + Suberyl Coenzyme A [peroxisome] -> 3-Hydoxy-Suberyl Coenzyme A [peroxisome] + Hydrogen Peroxide [peroxisome] | several | - | Acox1 and Ech1 | -
Formation of 3-Hydoxy-Suberic Acid | 3-Hydoxy-Suberyl Coenzyme A [peroxisome] + H2O [peroxisome] + 0.910841 prot_standard [cytoplasm] -> 3-Hydoxy-Suberic Acid [peroxisome] + CoA [peroxisome] + H+ [peroxisome] | several | - | - | -
Formation of 3-Hydoxy-Suberyl Coa | H2O [peroxisome] + Oxygen [peroxisome] + 5.60607 prot_A2A848 [cytoplasm] + 2.56572 prot_Q9R0Z4 [cytoplasm] + Suberyl Coenzyme A [peroxisome] -> 3-Hydoxy-Suberyl Coenzyme A [peroxisome] + Hydrogen Peroxide [peroxisome] | several | - | Acox1 and Ehhadh | -
Fatty Acid Beta Oxidation (C8Dc->C6Dc), Peroxisomal | CoA [peroxisome] + H2O [peroxisome] + NAD+ [peroxisome] + Oxygen [peroxisome] + 0.0216145 prot_A2A848 [cytoplasm] + 0.0245315 prot_P51660 [cytoplasm] + 0.0135787 prot_Q8VCH0 [cytoplasm] + 0.00989228 prot_Q9R0Z4 [cytoplasm] + Suberyl Coenzyme A [peroxisome] -> Acetyl Coenzyme A [peroxisome] + Adipoyl Coenzyme A [peroxisome] + Hydrogen Peroxide [peroxisome] + H+ [peroxisome] + NADH [peroxisome] | several | - | Acox1 and Ehhadh and Hsd17b4 and Acaa1b | -
Thioesterification of adipoyl coA for release into cytosol | Adipoyl Coenzyme A [peroxisome] + H2O [peroxisome] + 0.354067 prot_G3UXJ8 [cytoplasm] -> Adipic Acid [peroxisome] + CoA [peroxisome] + H+ [peroxisome] | several | - | Acot8 | -
Transport into cytosol (diffusion) | Adipic Acid [peroxisome] -> Adipic Acid [cytoplasm] | several | - | - | -
Activation of adipic acid for formation of adipoyl carnitine | Adipic Acid + ATP + CoA + 0.910841 prot_standard -> Adipoyl Coenzyme A + AMP + Diphosphate | cytoplasm | - | - | -
Transport into cytosol (diffusion) (reversible) | Adipic Acid [cytoplasm] -> Adipic Acid [peroxisome] | several | - | - | -
Fatty Acid Beta Oxidation (C6Dc->C4Dc), Peroxisomal | Adipoyl Coenzyme A [peroxisome] + CoA [peroxisome] + H2O [peroxisome] + NAD+ [peroxisome] + Oxygen [peroxisome] + 0.0216145 prot_A2A848 [cytoplasm] + 0.0245315 prot_P51660 [cytoplasm] + 0.0135787 prot_Q8VCH0 [cytoplasm] + 0.00989228 prot_Q9R0Z4 [cytoplasm] -> Acetyl Coenzyme A [peroxisome] + Hydrogen Peroxide [peroxisome] + H+ [peroxisome] + NADH [peroxisome] + Succinyl Coenzyme A [peroxisome] | several | - | Acox1 and Ehhadh and Hsd17b4 and Acaa1b | -
Production of succinyl carnitine | L-Carnitine [peroxisome] + 8.55694 prot_Q9QZZ3 [cytoplasm] + Succinyl Coenzyme A [peroxisome] -> Succinyl Carnitine [peroxisome] + CoA [peroxisome] | several | - | Crot | -
Thioesterification of succinyl coa for release into cytosol | H2O [peroxisome] + 4.90307 prot_A0A1Y7VK62 [cytoplasm] + Succinyl Coenzyme A [peroxisome] -> CoA [peroxisome] + H+ [peroxisome] + Succinate [peroxisome] | several | 3.1.2.3 | Acot4 | -
Thioesterification of succinyl coa for release into cytosol | H2O [peroxisome] + 220.973 prot_G3UXJ8 [cytoplasm] + Succinyl Coenzyme A [peroxisome] -> CoA [peroxisome] + H+ [peroxisome] + Succinate [peroxisome] | several | 3.1.2.3 | Acot8 | -
Thioesterification of suberyl coa for release into cytosol | H2O [peroxisome] + 0.354067 prot_G3UXJ8 [cytoplasm] + Suberyl Coenzyme A [peroxisome] -> CoA [peroxisome] + H+ [peroxisome] + Suberic Acid [peroxisome] | several | - | Acot8 | -
Transport of suberic acid into cytosol (diffusion) | Suberic Acid [peroxisome] -> Suberic Acid [cytoplasm] | several | - | - | -
Transport of suberic acid into cytosol (diffusion) (reversible) | Suberic Acid [cytoplasm] -> Suberic Acid [peroxisome] | several | - | - | -
Activation of suberic acid for formation of suberyl carnitine | ATP + CoA + 0.910841 prot_standard + Suberic Acid -> AMP + Diphosphate + Suberyl Coenzyme A | cytoplasm | - | - | -
Production of suberyl carnitine | L-Carnitine [peroxisome] + 9.24763 prot_Q9QZZ3 [cytoplasm] + Suberyl Coenzyme A [peroxisome] -> Suberyl Carnitine [peroxisome] + CoA [peroxisome] | several | - | Crot | -
Transport of suberyl carnitine into cytosol | Suberyl Carnitine [peroxisome] + 0.984743 prot_Q7TPW6 [cytoplasm] -> Suberyl Carnitine [cytoplasm] | several | - | Slc25a20 | -
Transport of suberyl carnitine into the extra cellular space | Suberyl Carnitine [cytoplasm] -> Suberyl Carnitine [extracellular] | several | - | - | -
Transport of suberyl carnitine into cytosol (reversible) | Suberyl Carnitine [cytoplasm] + 0.984743 prot_Q7TPW6 [cytoplasm] -> Suberyl Carnitine [peroxisome] | several | - | Slc25a20 | -
Production of suberyl carnitine (reversible) | Suberyl Carnitine [peroxisome] + CoA [peroxisome] + 13.859 prot_Q9QZZ3 [cytoplasm] -> L-Carnitine [peroxisome] + Suberyl Coenzyme A [peroxisome] | several | - | Crot | -
Production of sebacoyl carnitine | L-Carnitine [peroxisome] + 9.24763 prot_Q9QZZ3 [cytoplasm] + Sebacoyl Coenzyme A [peroxisome] -> Sebacoyl Carnitine [peroxisome] + CoA [peroxisome] | several | - | Crot | -
Production of sebacoyl carnitine (reversible) | Sebacoyl Carnitine [peroxisome] + CoA [peroxisome] + 13.859 prot_Q9QZZ3 [cytoplasm] -> L-Carnitine [peroxisome] + Sebacoyl Coenzyme A [peroxisome] | several | - | Crot | -
Palmitoyl-CoA:L-carnitine O-palmitoyltransferase Fatty acid metabolism EC:2.3.1.21 | L-Carnitine [peroxisome] + Palmitoyl Coenzyme A (N-C16:0 Coenzyme A) [peroxisome] + 0.0132414 prot_A2A8E7 [cytoplasm] + 0.0469575 prot_A8ASF5 [cytoplasm] -> CoA [peroxisome] + L-Palmitoylcarnitine [peroxisome] | several | 2.3.1.21 | Cpt1a and Cpt2 | -
Palmitoyl-CoA:L-carnitine O-palmitoyltransferase Fatty acid metabolism EC:2.3.1.21 (reversible) | CoA [peroxisome] + L-Palmitoylcarnitine [peroxisome] + 0.0132414 prot_A2A8E7 [cytoplasm] + 0.0469575 prot_A8ASF5 [cytoplasm] -> L-Carnitine [peroxisome] + Palmitoyl Coenzyme A (N-C16:0 Coenzyme A) [peroxisome] | several | 2.3.1.21 | Cpt1a and Cpt2 | -
Palmitoyl-CoA:L-carnitine O-palmitoyltransferase Fatty acid metabolism EC:2.3.1.21 | Arachidonoyl Coenzyme A [peroxisome] + L-Carnitine [peroxisome] + 0.0132414 prot_A2A8E7 [cytoplasm] + 0.0469575 prot_A8ASF5 [cytoplasm] -> C20:4 Carnitine [peroxisome] + CoA [peroxisome] | several | - | Cpt1a and Cpt2 | -
Acyl CoA oxidase  hexadecanoyl CoA   peroxisomal | Oxygen [peroxisome] + Palmitoyl Coenzyme A (N-C16:0 Coenzyme A) [peroxisome] + 5.60607 prot_A2A848 [cytoplasm] -> Hydrogen Peroxide [peroxisome] + Trans-Hexadec-2-Enoyl Coenzyme A [peroxisome] | several | - | Acox1 | -
(S)-3-Hydroxyhexadecanoyl Coenzyme A Hydro-Lyase | H2O [peroxisome] + Trans-Hexadec-2-Enoyl Coenzyme A [peroxisome] + 0.00154275 prot_Q8BH95 [cytoplasm] + 0.00405221 prot_Q8BMS1 [cytoplasm] + 0.00157104 prot_Q9R0Z4 [cytoplasm] -> 3S-Hydroxyhexadecanoyl Coenzyme A [peroxisome] | several | - | Hadha and Ehhadh and Echs1 | -
(S)-3-Hydroxyhexadecanoyl Coenzyme A:NAD+ Oxidoreductase | 3S-Hydroxyhexadecanoyl Coenzyme A [peroxisome] + NAD+ [peroxisome] + 0.00168931 prot_Q61425 [cytoplasm] + 0.00405221 prot_Q8BMS1 [cytoplasm] + 0.00157104 prot_Q9R0Z4 [cytoplasm] -> 3-Oxopalmitoyl Coenzyme A [peroxisome] + H+ [peroxisome] + NADH [peroxisome] | several | - | Hadha and Ehhadh and Hadh | -
Acetyl CoA acyltransferase  tetradecanoyl CoA   peroxisomal | 3-Oxopalmitoyl Coenzyme A [peroxisome] + CoA [peroxisome] + 0.0135787 prot_Q8VCH0 [cytoplasm] -> Acetyl Coenzyme A [peroxisome] + Myristoyl Coenzyme A [peroxisome] | several | 2.3.1.155, 2.3.1.16, 2.3.1.9 | Acaa1b | -
Beta oxidation of long chain fatty acid | CoA [peroxisome] + H2O [peroxisome] + NAD+ [peroxisome] + Oxygen [peroxisome] + 0.0216145 prot_A2A848 [cytoplasm] + 0.0245315 prot_P51660 [cytoplasm] + 0.0135787 prot_Q8VCH0 [cytoplasm] + 0.00989228 prot_Q9R0Z4 [cytoplasm] + Myristoyl Coenzyme A [peroxisome] -> Acetyl Coenzyme A [peroxisome] + Lauroyl Coenzyme A [peroxisome] + Hydrogen Peroxide [peroxisome] + H+ [peroxisome] + NADH [peroxisome] | several | - | Acox1 and Ehhadh and Hsd17b4 and Acaa1b | -
Acyl CoA oxidase  dodecanoyl CoA   peroxisomal | Lauroyl Coenzyme A [peroxisome] + Oxygen [peroxisome] + 0.176295 prot_A0A0J9YVH1 [cytoplasm] -> Trans-Dodec-2-Enoyl Coenzyme A [peroxisome] + Hydrogen Peroxide [peroxisome] | several | - | Acox3 | -
3 hydroxyacyl CoA dehydratase  3 hydroxydodecanoyl CoA   peroxisomal | Trans-Dodec-2-Enoyl Coenzyme A [peroxisome] + H2O [peroxisome] + 0.00154275 prot_Q8BH95 [cytoplasm] + 0.00405221 prot_Q8BMS1 [cytoplasm] + 0.00157104 prot_Q9R0Z4 [cytoplasm] -> (S)-3-Hydroxydodecanoyl Coenzyme A [peroxisome] | several | 4.2.1.17, 4.2.1.74 | Hadha and Ehhadh and Echs1 | -
3 hydroxyacyl CoA dehydrogenase  3 oxodecanoyl CoA   peroxisomal | (S)-3-Hydroxydodecanoyl Coenzyme A [peroxisome] + NAD+ [peroxisome] + 0.00168931 prot_Q61425 [cytoplasm] + 0.00405221 prot_Q8BMS1 [cytoplasm] + 0.00157104 prot_Q9R0Z4 [cytoplasm] -> 3-Oxododecanoyl Coenzyme A [peroxisome] + H+ [peroxisome] + NADH [peroxisome] | several | 1.1.1.211, 1.1.1.35 | Hadha and Ehhadh and Hadh | -
Acetyl CoA C acyltransferase  decanoyl CoA   peroxisomal | 3-Oxododecanoyl Coenzyme A [peroxisome] + CoA [peroxisome] + 0.0135787 prot_Q8VCH0 [cytoplasm] -> Acetyl Coenzyme A [peroxisome] + Decanoyl Coenzyme A (N-C10:0 Coenzyme A) [peroxisome] | several | 2.3.1.9 | Acaa1b | -
Acyl CoA oxidase  decanoyl CoA   peroxisomal | Decanoyl Coenzyme A (N-C10:0 Coenzyme A) [peroxisome] + Oxygen [peroxisome] + 1.31516 prot_A0A0J9YVH1 [cytoplasm] -> Trans-Dec-2-Enoyl Coenzyme A [peroxisome] + Hydrogen Peroxide [peroxisome] | several | - | Acox3 | -
Acyl CoA oxidase  decanoyl CoA   peroxisomal | Decanoyl Coenzyme A (N-C10:0 Coenzyme A) [peroxisome] + Oxygen [peroxisome] + 5.60607 prot_A2A848 [cytoplasm] -> Trans-Dec-2-Enoyl Coenzyme A [peroxisome] + Hydrogen Peroxide [peroxisome] | several | - | Acox1 | -
Beta oxidation of long chain fatty acid | CoA [peroxisome] + Decanoyl Coenzyme A (N-C10:0 Coenzyme A) [peroxisome] + H2O [peroxisome] + NAD+ [peroxisome] + Oxygen [peroxisome] + 0.0216145 prot_A2A848 [cytoplasm] + 0.0245315 prot_P51660 [cytoplasm] + 0.0135787 prot_Q8VCH0 [cytoplasm] + 0.00989228 prot_Q9R0Z4 [cytoplasm] -> Acetyl Coenzyme A [peroxisome] + Hydrogen Peroxide [peroxisome] + H+ [peroxisome] + NADH [peroxisome] + Octanoyl Coenzyme A (N-C8:0 Coenzyme A) [peroxisome] | several | - | Acox1 and Ehhadh and Hsd17b4 and Acaa1b | -
Fatty Acid Beta Xoidation (C12:1->C10), Peroxisomal | CoA [peroxisome] + Trans-Dodec-2-Enoyl Coenzyme A [peroxisome] + H2O [peroxisome] + NAD+ [peroxisome] + 0.0245315 prot_P51660 [cytoplasm] + 0.0135787 prot_Q8VCH0 [cytoplasm] + 0.00989228 prot_Q9R0Z4 [cytoplasm] -> Acetyl Coenzyme A [peroxisome] + Decanoyl Coenzyme A (N-C10:0 Coenzyme A) [peroxisome] + H+ [peroxisome] + NADH [peroxisome] | several | - | Ehhadh and Hsd17b4 and Acaa1b | -
Acyl CoA oxidase  dodecanoyl CoA   peroxisomal | Lauroyl Coenzyme A [peroxisome] + Oxygen [peroxisome] + 5.60607 prot_A2A848 [cytoplasm] -> Trans-Dodec-2-Enoyl Coenzyme A [peroxisome] + Hydrogen Peroxide [peroxisome] | several | - | Acox1 | -
Beta oxidation of long chain fatty acid | CoA [peroxisome] + Lauroyl Coenzyme A [peroxisome] + H2O [peroxisome] + NAD+ [peroxisome] + Oxygen [peroxisome] + 0.0216145 prot_A2A848 [cytoplasm] + 0.0245315 prot_P51660 [cytoplasm] + 0.0135787 prot_Q8VCH0 [cytoplasm] + 0.00989228 prot_Q9R0Z4 [cytoplasm] -> Acetyl Coenzyme A [peroxisome] + Decanoyl Coenzyme A (N-C10:0 Coenzyme A) [peroxisome] + Hydrogen Peroxide [peroxisome] + H+ [peroxisome] + NADH [peroxisome] | several | - | Acox1 and Ehhadh and Hsd17b4 and Acaa1b | -
Acyl-CoA Oxidase | Oxygen [peroxisome] + 0.181305 prot_A0A0J9YVH1 [cytoplasm] + Myristoyl Coenzyme A [peroxisome] -> (2E)-Tetradecenoyl Coenzyme A [peroxisome] + Hydrogen Peroxide [peroxisome] | several | - | Acox3 | -
(S)-3-Hydroxytetradecanoyl Coenzyme A Hydro-Lyase | (2E)-Tetradecenoyl Coenzyme A [peroxisome] + H2O [peroxisome] + 0.00154275 prot_Q8BH95 [cytoplasm] + 0.00405221 prot_Q8BMS1 [cytoplasm] + 0.00157104 prot_Q9R0Z4 [cytoplasm] -> (S)-3-Hydroxytetradecanoyl Coenzyme A [peroxisome] | several | - | Hadha and Ehhadh and Echs1 | -
3 Hydroxyacyl CoA dehydrogenase  3 oxotetradecanoyl CoA   peroxisomal | (S)-3-Hydroxytetradecanoyl Coenzyme A [peroxisome] + NAD+ [peroxisome] + 0.00168931 prot_Q61425 [cytoplasm] + 0.00405221 prot_Q8BMS1 [cytoplasm] + 0.00157104 prot_Q9R0Z4 [cytoplasm] -> 3-Oxotetradecanoyl Coenzyme A [peroxisome] + H+ [peroxisome] + NADH [peroxisome] | several | 1.1.1.211, 1.1.1.35 | Hadha and Ehhadh and Hadh | -
Acetyl CoA C acetyltransferase  dodecanoyl   peroxisomal | 3-Oxotetradecanoyl Coenzyme A [peroxisome] + CoA [peroxisome] + 0.0135787 prot_Q8VCH0 [cytoplasm] -> Acetyl Coenzyme A [peroxisome] + Lauroyl Coenzyme A [peroxisome] | several | 2.3.1.16, 2.3.1.9 | Acaa1b | -
Acyl-CoA Oxidase | Oxygen [peroxisome] + 5.60607 prot_A2A848 [cytoplasm] + Myristoyl Coenzyme A [peroxisome] -> (2E)-Tetradecenoyl Coenzyme A [peroxisome] + Hydrogen Peroxide [peroxisome] | several | - | Acox1 | -
Beta oxidation of long chain fatty acid | CoA [peroxisome] + H2O [peroxisome] + NAD+ [peroxisome] + Oxygen [peroxisome] + Palmitoyl Coenzyme A (N-C16:0 Coenzyme A) [peroxisome] + 0.0216145 prot_A2A848 [cytoplasm] + 0.0245315 prot_P51660 [cytoplasm] + 0.0135787 prot_Q8VCH0 [cytoplasm] + 0.00989228 prot_Q9R0Z4 [cytoplasm] -> Acetyl Coenzyme A [peroxisome] + Hydrogen Peroxide [peroxisome] + H+ [peroxisome] + NADH [peroxisome] + Myristoyl Coenzyme A [peroxisome] | several | - | Acox1 and Ehhadh and Hsd17b4 and Acaa1b | -
Beta oxidation of long chain fatty acid | 4 CoA [peroxisome] + 4 H2O [peroxisome] + 4 NAD+ [peroxisome] + 4 Oxygen [peroxisome] + Palmitoyl Coenzyme A (N-C16:0 Coenzyme A) [peroxisome] + 0.0216145 prot_A2A848 [cytoplasm] + 0.0245315 prot_P51660 [cytoplasm] + 0.0135787 prot_Q8VCH0 [cytoplasm] -> 4 Acetyl Coenzyme A [peroxisome] + 4 Hydrogen Peroxide [peroxisome] + 4 H+ [peroxisome] + 4 NADH [peroxisome] + Octanoyl Coenzyme A (N-C8:0 Coenzyme A) [peroxisome] | several | - | Acox1 and Hsd17b4 and Acaa1b | -
Beta oxidation of long chain fatty acid | 4 CoA [peroxisome] + 4 H2O [peroxisome] + 4 NAD+ [peroxisome] + 4 Oxygen [peroxisome] + Palmitoyl Coenzyme A (N-C16:0 Coenzyme A) [peroxisome] + 0.0216145 prot_A2A848 [cytoplasm] + 0.0135787 prot_Q8VCH0 [cytoplasm] + 0.00989228 prot_Q9R0Z4 [cytoplasm] -> 4 Acetyl Coenzyme A [peroxisome] + 4 Hydrogen Peroxide [peroxisome] + 4 H+ [peroxisome] + 4 NADH [peroxisome] + Octanoyl Coenzyme A (N-C8:0 Coenzyme A) [peroxisome] | several | - | Acox1 and Acaa1b and Ehhadh | -
Beta oxidation of long chain fatty acid | 4 CoA [peroxisome] + 4 H2O [peroxisome] + 4 NAD+ [peroxisome] + 4 Oxygen [peroxisome] + Palmitoyl Coenzyme A (N-C16:0 Coenzyme A) [peroxisome] + 0.0216145 prot_A2A848 [cytoplasm] + 0.0135787 prot_Q8VCH0 [cytoplasm] + 0.00989228 prot_Q9R0Z4 [cytoplasm] -> 4 Acetyl Coenzyme A [peroxisome] + 4 Hydrogen Peroxide [peroxisome] + 4 H+ [peroxisome] + 4 NADH [peroxisome] + Octanoyl Coenzyme A (N-C8:0 Coenzyme A) [peroxisome] | several | - | Acaa1b and Acox1 and Ehhadh | -
Beta oxidation of long chain fatty acid | 4 CoA [peroxisome] + 4 H2O [peroxisome] + 4 NAD+ [peroxisome] + 4 Oxygen [peroxisome] + Palmitoyl Coenzyme A (N-C16:0 Coenzyme A) [peroxisome] + 0.0216145 prot_A2A848 [cytoplasm] + 0.0245315 prot_P51660 [cytoplasm] + 0.0135787 prot_Q8VCH0 [cytoplasm] -> 4 Acetyl Coenzyme A [peroxisome] + 4 Hydrogen Peroxide [peroxisome] + 4 H+ [peroxisome] + 4 NADH [peroxisome] + Octanoyl Coenzyme A (N-C8:0 Coenzyme A) [peroxisome] | several | - | Hsd17b4 and Acaa1b and Acox1 | -
Peroxisomal acyl CoA thioesterase | H2O [peroxisome] + Palmitoyl Coenzyme A (N-C16:0 Coenzyme A) [peroxisome] + 0.154952 prot_Q6P2K2 [cytoplasm] -> CoA [peroxisome] + H+ [peroxisome] + Hexadecanoate (N-C16:0) [peroxisome] | several | 3.1.2.2, 3.1.2.22 | Acot2 | -
Peroxisomal acyl CoA thioesterase | H2O [peroxisome] + Palmitoyl Coenzyme A (N-C16:0 Coenzyme A) [peroxisome] + 0.0369985 prot_G3UXJ8 [cytoplasm] -> CoA [peroxisome] + H+ [peroxisome] + Hexadecanoate (N-C16:0) [peroxisome] | several | 3.1.2.2, 3.1.2.22 | Acot8 | -
Peroxisomal acyl CoA thioesterase | H2O [peroxisome] + Palmitoyl Coenzyme A (N-C16:0 Coenzyme A) [peroxisome] + 0.0567167 prot_A0A1Y7VK62 [cytoplasm] -> CoA [peroxisome] + H+ [peroxisome] + Hexadecanoate (N-C16:0) [peroxisome] | several | 3.1.2.2, 3.1.2.22 | Acot4 | -
Thioesterification of sebacoylcoa for release into cytosol | H2O [peroxisome] + 0.354067 prot_G3UXJ8 [cytoplasm] + Sebacoyl Coenzyme A [peroxisome] -> CoA [peroxisome] + H+ [peroxisome] + Sebacicacid [peroxisome] | several | - | Acot8 | -
Transport of sebacic acid into cytosol (diffusion) | Sebacicacid [peroxisome] -> Sebacicacid [cytoplasm] | several | - | - | -
Activation of sebacic acidd | ATP + CoA + 0.910841 prot_standard + Sebacicacid -> AMP + Diphosphate + Sebacoyl Coenzyme A | cytoplasm | - | - | -
Transport of sebacic acid into cytosol (diffusion) (reversible) | Sebacicacid [cytoplasm] -> Sebacicacid [peroxisome] | several | - | - | -
Transport into the cytosol from peroxisome (carnitine) | O-Propanoylcarnitine [peroxisome] -> O-Propanoylcarnitine [cytoplasm] | several | - | - | -
Transport into the mitochondria from cytosol (carnitine) | O-Propanoylcarnitine [cytoplasm] + 3.94283 prot_Q7TPW6 [cytoplasm] -> O-Propanoylcarnitine [mitochondrion] | several | - | Slc25a20 | -
Transport into the mitochondria from cytosol (carnitine) (reversible) | O-Propanoylcarnitine [mitochondrion] + 3.94283 prot_Q7TPW6 [cytoplasm] -> O-Propanoylcarnitine [cytoplasm] | several | - | Slc25a20 | -
4,8 dimethylnonanoyl crn transport | 4,8-Dimethylnonanoyl Carnitine [cytoplasm] -> 4,8-Dimethylnonanoyl Carnitine [mitochondrion] | several | - | - | -
4,8 dimethylnonanoyl crn transport (reversible) | 4,8-Dimethylnonanoyl Carnitine [mitochondrion] -> 4,8-Dimethylnonanoyl Carnitine [cytoplasm] | several | - | - | -
Transport of Octenoyl Carnitine into the Extra Cellular Space | Octenoyl Carnitine [cytoplasm] -> Octenoyl Carnitine [extracellular] | several | - | - | -
Transport of octanoyl carnitine into the extra cellular space | Octanoyl Carnitine [cytoplasm] -> Octanoyl Carnitine [extracellular] | several | - | - | -
Transport of adipoyl carnitine into the extra cellular fluid | Adipoyl Carnitine [cytoplasm] -> Adipoyl Carnitine [extracellular] | several | - | - | -
Transport of Hexanoyl Carnitine into the Extra Cellular Fluid | Hexanoyl Carnitine [cytoplasm] -> Hexanoyl Carnitine [extracellular] | several | - | - | -
Transport of tiglyl carnitine into the extra cellular fluid | Tiglyl Carnitine [cytoplasm] -> Tiglyl Carnitine [extracellular] | several | - | - | -
Transport of isovaleryl carnitine into the extra cellular space | Isovaleryl Carnitine [cytoplasm] -> Isovaleryl Carnitine [extracellular] | several | - | - | -
C226 transport into the mitochondria | Docosahexaenoylcarnitine [cytoplasm] -> Docosahexaenoylcarnitine [mitochondrion] | several | - | - | -
C226 transport into the mitochondria (reversible) | Docosahexaenoylcarnitine [mitochondrion] -> Docosahexaenoylcarnitine [cytoplasm] | several | - | - | -
Arachidonic acid transport into the mitochondria | C20:4 Carnitine [cytoplasm] + 0.984743 prot_Q7TPW6 [cytoplasm] -> C20:4 Carnitine [mitochondrion] | several | - | Slc25a20 | -
Arachidonic acid transport into the mitochondria (reversible) | C20:4 Carnitine [mitochondrion] + 0.984743 prot_Q7TPW6 [cytoplasm] -> C20:4 Carnitine [cytoplasm] | several | - | Slc25a20 | -
Transport of 3-Hydroxyoctadecanoyl Carnitine into Extra Cellular Space | 3-Hydroxyoctadecanoyl Carnitine [cytoplasm] -> 3-Hydroxyoctadecanoyl Carnitine [extracellular] | several | - | - | -
Transport of 3-Hydroxyoctadecadienoyl Carnitine into Extra Cellular Space | 3-Hydroxyoctadecadienoylcarnitine [cytoplasm] -> 3-Hydroxyoctadecadienoylcarnitine [extracellular] | several | - | - | -
Transport of 3-Hydroxy-Octadecenoyl Carnitine into Extra Cellular Space | 3-Hydroxy-Octadecenoyl Carnitine [cytoplasm] -> 3-Hydroxy-Octadecenoyl Carnitine [extracellular] | several | - | - | -
C180 transport into the mitochondria | 4.63563 prot_Q7TPW6 [cytoplasm] + O-Octadecanoyl-R-Carnitine [cytoplasm] -> O-Octadecanoyl-R-Carnitine [mitochondrion] | several | - | Slc25a20 | -
C180 transport into the mitochondria (reversible) | 4.63563 prot_Q7TPW6 [cytoplasm] + O-Octadecanoyl-R-Carnitine [mitochondrion] -> O-Octadecanoyl-R-Carnitine [cytoplasm] | several | - | Slc25a20 | -
Transport of 3-hydroxyhexadecanoyl carnitine into extra cellular space | 3-Hydroxyhexadecanoylcarnitine [cytoplasm] -> 3-Hydroxyhexadecanoylcarnitine [extracellular] | several | - | - | -
Transport of Hexadecanedioic Acid Mono-L-Carnitine Ester into Extra Cellular Space | Hexadecanedioic Acid Mono-L-Carnitine Ester [cytoplasm] -> Hexadecanedioic Acid Mono-L-Carnitine Ester [extracellular] | several | - | - | -
Excretion of 3-Hydroxy Trans7,10-Hexadecadienoyl Carnitine | 3-Hydroxy Trans7,10-Hexadecadienoyl Carnitine [cytoplasm] -> 3-Hydroxy Trans7,10-Hexadecadienoyl Carnitine [extracellular] | several | - | - | -
Transport of 3-Hydroxyhexadecenoyl Carnitine into Extra Cellular Space | 3-Hydroxyhexadecenoylcarnitine [cytoplasm] -> 3-Hydroxyhexadecenoylcarnitine [extracellular] | several | - | - | -
C161 transport into the mitochondria | Palmitoleoyl-Carnitine [cytoplasm] + 3.74712 prot_Q7TPW6 [cytoplasm] -> Palmitoleoyl-Carnitine [mitochondrion] | several | - | Slc25a20 | -
C161 transport into the mitochondria (reversible) | Palmitoleoyl-Carnitine [mitochondrion] + 3.74712 prot_Q7TPW6 [cytoplasm] -> Palmitoleoyl-Carnitine [cytoplasm] | several | - | Slc25a20 | -
C160 transport into the mitochondria | L-Palmitoylcarnitine [cytoplasm] + 4.5434 prot_Q7TPW6 [cytoplasm] -> L-Palmitoylcarnitine [mitochondrion] | several | - | Slc25a20 | -